Organism: Mus musculus
Category: Metabolic

Summary:
A triglyceride (TG, triacylglycerol, TAG, or triacylglyceride) is an ester derived from glycerol and three fatty acids. Triglycerides are the main constituents of body fat in humans and other animals, as well as vegetable fat. They are also present in the blood to enable the bidirectional transference of adipose fat and blood glucose from the liver, and are a major component of human skin oils (Wikipedia). De novo biosynthesis of triglycerides is also known as the phosphatidic acid pathway, and it is mainly associated with the liver and adipose tissue. All membrane-localized enzymes are coloured dark green in the image. First, dihydroxyacetone phosphate (or glycerone phosphate) from glycolysis is used by the cytosolic enzyme glycerol-3-phosphate dehydrogenase [NAD(+)] to synthesize sn-glycerol 3-phosphate. Second, the mitochondrial outer membrane enzyme glycerol-3-phosphate acyltransferase esterifies an acyl-group to the sn-1 position of sn-glycerol 3-phosphate to form 1-acyl-sn-glycerol 3-phosphate (lysophosphatidic acid or LPA). The next three steps are localized to the endoplasmic reticulum membrane. The enzyme 1-acyl-sn-glycerol-3-phosphate acyltransferase converts LPA into phosphatidic acid (1,2-diacyl-sn-glycerol 3-phosphate) by esterifying an acyl-group to the sn-2 position of the glycerol backbone. Next, magnesium-dependent phosphatidate phosphatase catalyzes the conversion of phosphatidic acid into diacylglycerol. Last, the enzyme diacylglycerol O-acyltransferase synthesizes triacylglycerol from diacylglycerol and a fatty acyl-CoA.

Proteins:
Diacylglycerol O-acyltransferase 1 (Dgat1, Q9Z2A7); Glycerol-3-phosphate acyltransferase 1, mitochondrial (Gpam, Q61586); Phosphatidate phosphatase LPIN1 (Lpin1, Q91ZP3); 1-acyl-sn-glycerol-3-phosphate acyltransferase beta (Agpat2, Q8K3K7); Glycerol-3-phosphate dehydrogenase [NAD(+)], cytoplasmic (Gpd1, P13707)

Metabolites:
Adrenoyl-CoA; Coenzyme A; DG(20:4(8Z,11Z,14Z,17Z)/22:2(13Z,16Z)/0:0); Dihydroxyacetone phosphate; Docosadienoyl-CoA; Eicosatetraenoyl-CoA; Glycerol 3-phosphate; Hydrogen Ion; LPA(20:4(8Z,11Z,14Z,17Z)/0:0); NAD; NADH; PA(20:4(8Z,11Z,14Z,17Z)/22:2(13Z,16Z)); Phosphate; TG(20:4(8Z,11Z,14Z,17Z)/22:2(13Z,16Z)/22:4(7Z,10Z,13Z,16Z)); Water

Reactions and transport:
1. NADH + Dihydroxyacetone phosphate + Hydrogen Ion => NAD + Glycerol 3-phosphate; catalyst: Glycerol-3-phosphate dehydrogenase [NAD(+)], cytoplasmic (Gpd1)
2. Eicosatetraenoyl-CoA + Glycerol 3-phosphate => Coenzyme A + LPA(20:4(8Z,11Z,14Z,17Z)/0:0); catalyst: Glycerol-3-phosphate acyltransferase 1, mitochondrial (Gpam)
3. Transport: LPA(20:4(8Z,11Z,14Z,17Z)/0:0) [Mitochondrial Outer Membrane] => LPA(20:4(8Z,11Z,14Z,17Z)/0:0) [Endoplasmic Reticulum Membrane]
4. LPA(20:4(8Z,11Z,14Z,17Z)/0:0) + Docosadienoyl-CoA => Coenzyme A + PA(20:4(8Z,11Z,14Z,17Z)/22:2(13Z,16Z)); catalyst: 1-acyl-sn-glycerol-3-phosphate acyltransferase beta (Agpat2)
5. Water + PA(20:4(8Z,11Z,14Z,17Z)/22:2(13Z,16Z)) => Phosphate + DG(20:4(8Z,11Z,14Z,17Z)/22:2(13Z,16Z)/0:0); catalyst: Phosphatidate phosphatase LPIN1 (Lpin1)
6. DG(20:4(8Z,11Z,14Z,17Z)/22:2(13Z,16Z)/0:0) + Adrenoyl-CoA => Coenzyme A + TG(20:4(8Z,11Z,14Z,17Z)/22:2(13Z,16Z)/22:4(7Z,10Z,13Z,16Z)); catalyst: Diacylglycerol O-acyltransferase 1 (Dgat1)

Linked pathways:
Glycolysis via Dihydroxyacetone phosphate

Pathway: De Novo Triacylglycerol Biosynthesis TG(20:4(8Z,11Z,14Z,17Z)/22:2(13Z,16Z)/22:4(7Z,10Z,13Z,16Z)) (SMP0068157, PW069167)